Metabolic pathways - Chelonia mydas (green sea turtle) (part 3 of 13)
KEGG pathway cmy01100
Organism: Chelonia mydas (green sea turtle) (Eukaryotes > Animals > Reptiles > Testudines)
Genes are placed on KEGG's reference pathway by orthology. The organism may not use every step.

[Citrate cycle, first carbon oxidation, oxaloacetate => 2-oxoglutarate (module M00010, complete in this genome)]
(3) Isocitrate <=> 2-Oxoglutarate. Isocitrate + NADP+ <=> Oxalosuccinate + NADPH + H+ (R01899, EC 1.1.1.42). Catalysed by isocitrate dehydrogenase: IDH2 (102933036), IDH1 (102943012). Then: Oxalosuccinate <=> 2-Oxoglutarate + CO2 (R00268, EC 1.1.1.42). Catalysed by isocitrate dehydrogenase: IDH2, IDH1. Alternatively: Isocitrate + NADP+ <=> 2-Oxoglutarate + CO2 + NADPH + H+ (R00267, EC 1.1.1.42). Catalysed by isocitrate dehydrogenase: IDH2, IDH1. Alternatively: Isocitrate + NAD+ <=> 2-Oxoglutarate + CO2 + NADH + H+ (R00709, EC 1.1.1.41). Catalysed by isocitrate dehydrogenase (NAD+): IDH3A (102946721), IDH3B (119566162).

[Heparan sulfate degradation (module M00078, complete in this genome)]
(1) Heparan sulfate <=> (GlcA)2 (GlcN)1 (GlcNAc)1 (LIdoA)1 (S)4. Heparan sulfate + H2O <=> Heparan sulfate + G13034 (R07811, EC 3.2.1.166, 3.2.1.-). Catalysed by heparanase: HPSE (102946031); heparanase 2: HPSE2 (102946175).
(2) (GlcA)2 (GlcN)1 (GlcNAc)1 (LIdoA)1 (S)4 <=> (GlcA)2 (GlcN)1 (GlcNAc)1 (LIdoA)1 (S)3. G13034 + H2O <=> G13035 + Sulfate (R07812, EC 3.1.6.13). Catalysed by iduronate 2-sulfatase: IDS (102931008).
(3) (GlcA)2 (GlcN)1 (GlcNAc)1 (LIdoA)1 (S)3 <=> (GlcA)2 (GlcN)1 (GlcNAc)1 (S)3. G13035 + H2O <=> G13036 + L-Iduronic acid (R07813, EC 3.2.1.76). Catalysed by L-iduronidase: IDUA (102935517).
(4) (GlcA)2 (GlcN)1 (GlcNAc)1 (S)3 <=> (GlcA)2 (GlcN)1 (GlcNAc)1 (S)2. G13036 + H2O <=> G13037 + Sulfate (R07814, EC 3.10.1.1). Catalysed by N-sulfoglucosamine sulfohydrolase: SGSH (102940151).
(5) (GlcA)2 (GlcN)1 (GlcNAc)1 (S)2 <=> (GlcA)2 (GlcNAc)2 (S)2. Acetyl-CoA + G13037 <=> CoA + G13038 (R07815, EC 2.3.1.78). Catalysed by heparan-alpha-glucosaminide N-acetyltransferase: HGSNAT (102929508).
(6) (GlcA)2 (GlcNAc)2 (S)2 <=> (GlcA)2 (GlcNAc)1 (S)2. G13038 + H2O <=> G13039 + N-Acetyl-D-glucosamine (R07816, EC 3.2.1.50). Catalysed by alpha-N-acetylglucosaminidase: NAGLU (102942287).
(7) (GlcA)2 (GlcNAc)1 (S)2 <=> (GlcA)2 (GlcNAc)1 (S)1. Reaction R07817. No gene is listed for this step.
(8) (GlcA)2 (GlcNAc)1 (S)1 <=> (GlcA)1 (GlcNAc)1 (S)1. G13040 + H2O <=> G09660 + D-Glucuronate (R07818, EC 3.2.1.31). Catalysed by beta-glucuronidase: GUSB.
(9) (GlcA)1 (GlcNAc)1 (S)1 <=> (GlcA)1 (GlcNAc)1. G09660 + H2O <=> G02632 + Sulfate (R07819, EC 3.1.6.14). Catalysed by N-acetylglucosamine-6-sulfatase: 102930458, GNS (102940101).

[beta-Oxidation, peroxisome, VLCFA (module M00861, complete in this genome)]
(1) (6Z,9Z,12Z,15Z,18Z,21Z)-Tetracosahexaenoyl-CoA => (2E,6Z,9Z,12Z,15Z,18Z,21Z)-Tetracosaheptaenoyl-CoA. (6Z,9Z,12Z,15Z,18Z,21Z)-Tetracosahexaenoyl-CoA + Oxygen <=> (2E,6Z,9Z,12Z,15Z,18Z,21Z)-Tetracosaheptaenoyl-CoA + Hydrogen peroxide (R07934, EC 1.3.3.6). Catalysed by acyl-CoA oxidase: ACOX1, ACOX3.
(2) (2E,6Z,9Z,12Z,15Z,18Z,21Z)-Tetracosaheptaenoyl-CoA => (3R,6Z,9Z,12Z,15Z,18Z,21Z)-3-Hydroxytetracosahexaenoyl-CoA. (3R,6Z,9Z,12Z,15Z,18Z,21Z)-3-Hydroxytetracosahexaenoyl-CoA <=> (2E,6Z,9Z,12Z,15Z,18Z,21Z)-Tetracosaheptaenoyl-CoA + H2O (R07935, EC 4.2.1.119). Catalysed by (3R)-3-hydroxyacyl-CoA dehydrogenase / 3a,7a,12a-trihydroxy-5b-cholest-24-enoyl-CoA hydratase / enoyl-CoA hydratase 2: HSD17B4 (102933522).
(3) (3R,6Z,9Z,12Z,15Z,18Z,21Z)-3-Hydroxytetracosahexaenoyl-CoA => (6Z,9Z,12Z,15Z,18Z,21Z)-3-Oxotetracosahexaenoyl-CoA. (3R,6Z,9Z,12Z,15Z,18Z,21Z)-3-Hydroxytetracosahexaenoyl-CoA + NAD+ <=> (6Z,9Z,12Z,15Z,18Z,21Z)-3-Oxotetracosahexaenoyl-CoA + NADH + H+ (R07936, EC 1.1.1.-). Catalysed by (3R)-3-hydroxyacyl-CoA dehydrogenase / 3a,7a,12a-trihydroxy-5b-cholest-24-enoyl-CoA hydratase / enoyl-CoA hydratase 2: HSD17B4.
(4) (6Z,9Z,12Z,15Z,18Z,21Z)-3-Oxotetracosahexaenoyl-CoA => (4Z,7Z,10Z,13Z,16Z,19Z)-Docosahexaenoyl-CoA. (4Z,7Z,10Z,13Z,16Z,19Z)-Docosahexaenoyl-CoA + Acetyl-CoA <=> CoA + (6Z,9Z,12Z,15Z,18Z,21Z)-3-Oxotetracosahexaenoyl-CoA (R07937, EC 2.3.1.16, 2.3.1.176). Catalysed by acetyl-CoA acyltransferase 1: ACAA1; sterol carrier protein 2: SCP2 (102931842).
(5) New starting compound: (6Z,9Z,12Z,15Z,18Z)-Tetracosapentaenoyl-CoA => (2E,6Z,9Z,12Z,15Z,18Z)-Tetracosahexaenoyl-CoA. (6Z,9Z,12Z,15Z,18Z)-Tetracosapentaenoyl-CoA + Oxygen <=> (2E,6Z,9Z,12Z,15Z,18Z)-Tetracosahexaenoyl-CoA + Hydrogen peroxide (R07950, EC 1.3.3.6). Catalysed by acyl-CoA oxidase: ACOX1, ACOX3.
(6) (2E,6Z,9Z,12Z,15Z,18Z)-Tetracosahexaenoyl-CoA => (3R,6Z,9Z,12Z,15Z,18Z)-3-Hydroxytetracosapentaenoyl-CoA. (3R,6Z,9Z,12Z,15Z,18Z)-3-Hydroxytetracosapentaenoyl-CoA <=> (2E,6Z,9Z,12Z,15Z,18Z)-Tetracosahexaenoyl-CoA + H2O (R07951, EC 4.2.1.119). Catalysed by (3R)-3-hydroxyacyl-CoA dehydrogenase / 3a,7a,12a-trihydroxy-5b-cholest-24-enoyl-CoA hydratase / enoyl-CoA hydratase 2: HSD17B4.
(7) (3R,6Z,9Z,12Z,15Z,18Z)-3-Hydroxytetracosapentaenoyl-CoA => (6Z,9Z,12Z,15Z,18Z)-3-Oxotetracosapentaenoyl-CoA. (3R,6Z,9Z,12Z,15Z,18Z)-3-Hydroxytetracosapentaenoyl-CoA + NAD+ <=> (6Z,9Z,12Z,15Z,18Z)-3-Oxotetracosapentaenoyl-CoA + NADH + H+ (R07952, EC 1.1.1.-). Catalysed by (3R)-3-hydroxyacyl-CoA dehydrogenase / 3a,7a,12a-trihydroxy-5b-cholest-24-enoyl-CoA hydratase / enoyl-CoA hydratase 2: HSD17B4.
(8) (6Z,9Z,12Z,15Z,18Z)-3-Oxotetracosapentaenoyl-CoA => (4Z,7Z,10Z,13Z,16Z)-Docosapentaenoyl-CoA. (4Z,7Z,10Z,13Z,16Z)-Docosapentaenoyl-CoA + Acetyl-CoA <=> CoA + (6Z,9Z,12Z,15Z,18Z)-3-Oxotetracosapentaenoyl-CoA (R07953, EC 2.3.1.16, 2.3.1.176). Catalysed by acetyl-CoA acyltransferase 1: ACAA1; sterol carrier protein 2: SCP2.

[beta-Oxidation, peroxisome, tri/dihydroxycholestanoyl-CoA => choloyl/chenodeoxycholoyl-CoA (module M00862, complete in this genome)]
(1) (25S)-3alpha,7alpha,12alpha-Trihydroxy-5beta-cholestan-26-oyl-CoA <=> (24E)-3alpha,7alpha,12alpha-Trihydroxy-5beta-cholest-24-enoyl-CoA. (25S)-3alpha,7alpha,12alpha-Trihydroxy-5beta-cholestan-26-oyl-CoA + Acceptor <=> (24E)-3alpha,7alpha,12alpha-Trihydroxy-5beta-cholest-24-enoyl-CoA + Reduced acceptor (R08735, EC 1.17.99.3). Catalysed by 3alpha,7alpha,12alpha-trihydroxy-5beta-cholestanoyl-CoA 24-hydroxylase: ACOX2 (102935400).
(2) (24E)-3alpha,7alpha,12alpha-Trihydroxy-5beta-cholest-24-enoyl-CoA <=> (24R,25R)-3alpha,7alpha,12alpha,24-Tetrahydroxy-5beta-cholestanoyl-CoA. (24R,25R)-3alpha,7alpha,12alpha,24-Tetrahydroxy-5beta-cholestanoyl-CoA <=> (24E)-3alpha,7alpha,12alpha-Trihydroxy-5beta-cholest-24-enoyl-CoA + H2O (R04813, EC 4.2.1.107). Catalysed by (3R)-3-hydroxyacyl-CoA dehydrogenase / 3a,7a,12a-trihydroxy-5b-cholest-24-enoyl-CoA hydratase / enoyl-CoA hydratase 2: HSD17B4.
(3) (24R,25R)-3alpha,7alpha,12alpha,24-Tetrahydroxy-5beta-cholestanoyl-CoA <=> 3alpha,7alpha,12alpha-Trihydroxy-5beta-24-oxocholestanoyl-CoA. (24R,25R)-3alpha,7alpha,12alpha,24-Tetrahydroxy-5beta-cholestanoyl-CoA + NAD+ <=> 3alpha,7alpha,12alpha-Trihydroxy-5beta-24-oxocholestanoyl-CoA + NADH + H+ (R04812, EC 1.1.1.-). Catalysed by (3R)-3-hydroxyacyl-CoA dehydrogenase / 3a,7a,12a-trihydroxy-5b-cholest-24-enoyl-CoA hydratase / enoyl-CoA hydratase 2: HSD17B4.
(4) 3alpha,7alpha,12alpha-Trihydroxy-5beta-24-oxocholestanoyl-CoA <=> Choloyl-CoA. Propanoyl-CoA + Choloyl-CoA <=> CoA + 3alpha,7alpha,12alpha-Trihydroxy-5beta-24-oxocholestanoyl-CoA (R03719, EC 2.3.1.176). Catalysed by sterol carrier protein 2: SCP2.
(5) New starting compound: (25S)-3alpha,7alpha-Dihydroxy-5beta-cholestanoyl-CoA <=> (24E)-3alpha,7alpha-Dihydroxy-5beta-cholest-24-enoyl-CoA. (25S)-3alpha,7alpha-Dihydroxy-5beta-cholestanoyl-CoA + Acceptor <=> (24E)-3alpha,7alpha-Dihydroxy-5beta-cholest-24-enoyl-CoA + Reduced acceptor (R08740, EC 1.17.99.3). Catalysed by 3alpha,7alpha,12alpha-trihydroxy-5beta-cholestanoyl-CoA 24-hydroxylase: ACOX2.
(6) (24E)-3alpha,7alpha-Dihydroxy-5beta-cholest-24-enoyl-CoA <=> (24R,25R)-3alpha,7alpha,24-Trihydroxy-5beta-cholestanoyl-CoA. (24E)-3alpha,7alpha-Dihydroxy-5beta-cholest-24-enoyl-CoA + H2O <=> (24R,25R)-3alpha,7alpha,24-Trihydroxy-5beta-cholestanoyl-CoA (R04809, EC 4.2.1.107). Catalysed by (3R)-3-hydroxyacyl-CoA dehydrogenase / 3a,7a,12a-trihydroxy-5b-cholest-24-enoyl-CoA hydratase / enoyl-CoA hydratase 2: HSD17B4.
(7) (24R,25R)-3alpha,7alpha,24-Trihydroxy-5beta-cholestanoyl-CoA <=> 3alpha,7alpha-Dihydroxy-5beta-24-oxocholestanoyl-CoA. (24R,25R)-3alpha,7alpha,24-Trihydroxy-5beta-cholestanoyl-CoA + NAD+ <=> 3alpha,7alpha-Dihydroxy-5beta-24-oxocholestanoyl-CoA + NADH + H+ (R04810, EC 1.1.1.-). Catalysed by (3R)-3-hydroxyacyl-CoA dehydrogenase / 3a,7a,12a-trihydroxy-5b-cholest-24-enoyl-CoA hydratase / enoyl-CoA hydratase 2: HSD17B4.
(8) 3alpha,7alpha-Dihydroxy-5beta-24-oxocholestanoyl-CoA <=> Chenodeoxycholoyl-CoA. Propanoyl-CoA + Chenodeoxycholoyl-CoA <=> CoA + 3alpha,7alpha-Dihydroxy-5beta-24-oxocholestanoyl-CoA (R04811, EC 2.3.1.176). Catalysed by sterol carrier protein 2: SCP2.

[NAD biosynthesis, tryptophan => quinolinate => NAD (module M00912, complete in this genome)]
(1) L-Tryptophan <=> L-Formylkynurenine. L-Tryptophan + Oxygen <=> L-Formylkynurenine (R00678, EC 1.13.11.11, 1.13.11.52). Catalysed by tryptophan 2,3-dioxygenase: TDO2 (102938877); indoleamine 2,3-dioxygenase: 102945834, 102946062.
(2) L-Formylkynurenine <=> L-Kynurenine. L-Formylkynurenine + H2O <=> Formate + L-Kynurenine (R01959, EC 3.5.1.9). Catalysed by arylformamidase: AFMID (102934783).
(3) L-Kynurenine <=> 3-Hydroxy-L-kynurenine. L-Kynurenine + Oxygen + NADPH + H+ <=> 3-Hydroxy-L-kynurenine + NADP+ + H2O (R01960, EC 1.14.13.9). Catalysed by kynurenine 3-monooxygenase: KMO (102947335).
(4) 3-Hydroxy-L-kynurenine <=> 3-Hydroxyanthranilate. 3-Hydroxy-L-kynurenine + H2O <=> 3-Hydroxyanthranilate + L-Alanine (R02668, EC 3.7.1.3). Catalysed by kynureninase: KYNU (102929974).
(5) 3-Hydroxyanthranilate <=> 2-Amino-3-carboxymuconate semialdehyde. 3-Hydroxyanthranilate + Oxygen <=> 2-Amino-3-carboxymuconate semialdehyde (R02665, EC 1.13.11.6). Catalysed by 3-hydroxyanthranilate 3,4-dioxygenase: 102930437.
(6) 2-Amino-3-carboxymuconate semialdehyde <=> Quinolinate. Quinolinate + H2O <=> 2-Amino-3-carboxymuconate semialdehyde (R04293). Non-enzymatic.
(7) Quinolinate <=> Nicotinate D-ribonucleotide. Nicotinate D-ribonucleotide + Diphosphate + CO2 <=> Quinolinate + 5-Phospho-alpha-D-ribose 1-diphosphate (R03348, EC 2.4.2.19). Catalysed by nicotinate-nucleotide pyrophosphorylase (carboxylating): QPRT (102947189).
(8) Nicotinate D-ribonucleotide <=> Deamino-NAD+. ATP + Nicotinate D-ribonucleotide <=> Diphosphate + Deamino-NAD+ (R03005, EC 2.7.7.1, 2.7.7.18). Catalysed by nicotinamide mononucleotide adenylyltransferase: NMNAT1 (102931590), NMNAT3 (102938262), NMNAT2 (102943556).
(9) Deamino-NAD+ <=> NAD+. ATP + Deamino-NAD+ + L-Glutamine + H2O <=> AMP + Diphosphate + NAD+ + L-Glutamate (R00257, EC 6.3.5.1). Catalysed by NAD+ synthase (glutamine-hydrolysing): NADSYN1 (102947703).

[C19-Steroid hormone biosynthesis (androgen backdoor pathway), pregnenolone => androsterone => dihydrotestosterone (module M00977, complete in this genome)]
(1) Pregnenolone <=> 17alpha-Hydroxypregnenolone. Pregnenolone + [Reduced NADPH---hemoprotein reductase] + Oxygen <=> 17alpha-Hydroxypregnenolone + [Oxidized NADPH---hemoprotein reductase] + H2O (R03783, EC 1.14.14.19). Catalysed by steroid 17alpha-monooxygenase / 17alpha-hydroxyprogesterone deacetylase: 102945773.
(2) 17alpha-Hydroxypregnenolone <=> 17alpha-Hydroxyprogesterone. 17alpha-Hydroxypregnenolone + NAD+ <=> 17alpha-Hydroxyprogesterone + NADH + H+ (R03327, EC 1.1.1.145, 5.3.3.1). Catalysed by 3beta-hydroxy-Delta5-steroid dehydrogenase / steroid Delta-isomerase: 102934871.
(3) 17alpha-Hydroxyprogesterone <=> 5alpha-Pregnan-17alpha-ol-3,20-dione. 5alpha-Pregnan-17alpha-ol-3,20-dione + NADP+ <=> 17alpha-Hydroxyprogesterone + NADPH + H+ (R13215, EC 1.3.1.22). Catalysed by 3-oxo-5-alpha-steroid 4-dehydrogenase 1: SRD5A1 (102940906).
(4) 5alpha-Pregnan-17alpha-ol-3,20-dione <=> 5alpha-Pregnane-3alpha,17alpha-diol-20-one. 5alpha-Pregnan-17alpha-ol-3,20-dione + NADH + H+ <=> 5alpha-Pregnane-3alpha,17alpha-diol-20-one + NAD+ (R13216, EC 1.1.1.239). Catalysed by 17beta-estradiol 17-dehydrogenase / all-trans-retinol dehydrogenase (NAD+) / 3alpha(17beta)-hydroxysteroid dehydrogenase (NAD+): 102944543.
(5) 5alpha-Pregnane-3alpha,17alpha-diol-20-one <=> Androsterone. 5alpha-Pregnane-3alpha,17alpha-diol-20-one + [Reduced NADPH---hemoprotein reductase] + Oxygen <=> Androsterone + Acetate + [Oxidized NADPH---hemoprotein reductase] + H2O (R13218, EC 1.14.14.32). Catalysed by steroid 17alpha-monooxygenase / 17alpha-hydroxyprogesterone deacetylase: 102945773.
(6) Androsterone <=> Androstan-3alpha,17beta-diol. Androstan-3alpha,17beta-diol + NAD+ <=> Androsterone + NADH + H+ (R13039, EC 1.1.1.51, 1.1.1.-). Catalysed by aldo-keto reductase family 1 member C3: 102943008, 102946053, 119563672; hydroxysteroid 17beta dehydrogenase 11: 102934134. Alternatively: Androsterone + NADPH + H+ <=> Androstan-3alpha,17beta-diol + NADP+ (R13219, EC 1.1.1.51, 1.1.1.64). Catalysed by aldo-keto reductase family 1 member C3: 102943008, 102946053, 119563672; testosterone 17beta-dehydrogenase (NADP+): HSD17B3 (102936343).
(7) Androstan-3alpha,17beta-diol <=> Dihydrotestosterone. Androstan-3alpha,17beta-diol + NAD+ <=> Dihydrotestosterone + NADH + H+ (R04330, EC 1.1.1.239, 1.1.1.-). Catalysed by 17beta-estradiol 17-dehydrogenase / all-trans-retinol dehydrogenase (NAD+) / 3alpha(17beta)-hydroxysteroid dehydrogenase (NAD+): 102944543; 11-cis-retinol dehydrogenase / 3alpha-hydroxysteroid dehydrogenase: RDH5 (119564299); retinol dehydrogenase / 3alpha-hydroxysteroid dehydrogenase: 102934689.

[Ubiquinone biosynthesis, eukaryotes, 4-hydroxybenzoate + polyprenyl-PP => ubiquinone (module M00128, complete in this genome)]
(1) 4-Hydroxybenzoate + all-trans-Polyprenyl diphosphate <=> 4-Hydroxy-3-polyprenylbenzoate. all-trans-Polyprenyl diphosphate + 4-Hydroxybenzoate <=> 4-Hydroxy-3-polyprenylbenzoate + Diphosphate (R05000, EC 2.5.1.39). Catalysed by 4-hydroxybenzoate polyprenyltransferase: COQ2 (102945801).
(2) 4-Hydroxy-3-polyprenylbenzoate <=> 3,4-Dihydroxy-5-polyprenylbenzoate. 4-Hydroxy-3-polyprenylbenzoate + 2 Reduced [2Fe-2S] ferredoxin + Oxygen + 2 H+ <=> 3,4-Dihydroxy-5-polyprenylbenzoate + 2 Oxidized [2Fe-2S] ferredoxin + H2O (R08770, EC 1.14.15.45). Catalysed by 4-hydroxy-3-polyprenylbenzoate 5-hydroxylase / 2-methoxy-6-polyprenylphenol 4-hydroxylase: COQ6 (102944454).
(3) 3,4-Dihydroxy-5-polyprenylbenzoate <=> 3-Methoxy-4-hydroxy-5-polyprenylbenzoate. 3,4-Dihydroxy-5-polyprenylbenzoate + S-Adenosyl-L-methionine <=> 3-Methoxy-4-hydroxy-5-polyprenylbenzoate + S-Adenosyl-L-homocysteine (R08771, EC 2.1.1.114). Catalysed by polyprenyldihydroxybenzoate methyltransferase / 3-demethylubiquinol 3-O-methyltransferase: COQ3 (102939536).
(4) 3-Methoxy-4-hydroxy-5-polyprenylbenzoate <=> 2-Polyprenyl-6-methoxyphenol. 3-Methoxy-4-hydroxy-5-polyprenylbenzoate <=> 2-Polyprenyl-6-methoxyphenol + CO2 (R08772, EC 4.1.1.130). Catalysed by 4-hydroxy-3-methoxy-5-polyprenylbenzoate decarboxylase: COQ4 (102944596).
(5) 2-Polyprenyl-6-methoxyphenol <=> 2-Methoxy-6-all-trans-polyprenyl-1,4-benzoquinol. 2-Polyprenyl-6-methoxyphenol + 2 Reduced [2Fe-2S] ferredoxin + Oxygen + 2 H+ <=> 2-Methoxy-6-all-trans-polyprenyl-1,4-benzoquinol + 2 Oxidized [2Fe-2S] ferredoxin + H2O (R13426, EC 1.14.15.46). Catalysed by 4-hydroxy-3-polyprenylbenzoate 5-hydroxylase / 2-methoxy-6-polyprenylphenol 4-hydroxylase: COQ6.
(6) 2-Methoxy-6-all-trans-polyprenyl-1,4-benzoquinol <=> 5-Methoxy-2-methyl-3-(all-trans-polyprenyl)benzene-1,4-diol. S-Adenosyl-L-methionine + 2-Methoxy-6-all-trans-polyprenyl-1,4-benzoquinol <=> S-Adenosyl-L-homocysteine + 5-Methoxy-2-methyl-3-(all-trans-polyprenyl)benzene-1,4-diol (R09737, EC 2.1.1.201). Catalysed by 2-methoxy-6-polyprenyl-1,4-benzoquinol methylase: COQ5 (102945271).
(7) 5-Methoxy-2-methyl-3-(all-trans-polyprenyl)benzene-1,4-diol => 2-Polyprenyl-3-methyl-6-methoxy-1,4-benzoquinone. Reaction R13456. No gene is listed for this step.
(8) 2-Polyprenyl-3-methyl-6-methoxy-1,4-benzoquinone <=> 2-Polyprenyl-3-methyl-5-hydroxy-6-methoxy-1,4-benzoquinone. 2-Polyprenyl-3-methyl-6-methoxy-1,4-benzoquinone + NADH + Oxygen <=> 2-Polyprenyl-3-methyl-5-hydroxy-6-methoxy-1,4-benzoquinone + NAD+ + H2O (R13408, EC 1.14.13.253). Catalysed by 3-demethoxyubiquinone 3-hydroxylase (NADH): COQ7 (102943213).
(9) 2-Polyprenyl-3-methyl-5-hydroxy-6-methoxy-1,4-benzoquinone <=> Ubiquinone. 2-Polyprenyl-3-methyl-5-hydroxy-6-methoxy-1,4-benzoquinone + S-Adenosyl-L-methionine <=> Ubiquinone + S-Adenosyl-L-homocysteine (R08781, EC 2.1.1.64). Catalysed by polyprenyldihydroxybenzoate methyltransferase / 3-demethylubiquinol 3-O-methyltransferase: COQ3.

[Tryptophan metabolism, tryptophan => kynurenine => 2-aminomuconate (module M00038, complete in this genome)]
(1) L-Tryptophan <=> L-Formylkynurenine. Reaction R00678 (TDO2, 102945834, 102946062), as in step 1 of module M00912.
(2) L-Formylkynurenine <=> L-Kynurenine. Reaction R01959 (AFMID), as in step 2 of module M00912.
(3) L-Kynurenine <=> 3-Hydroxy-L-kynurenine. Reaction R01960 (KMO), as in step 3 of module M00912.
(4) 3-Hydroxy-L-kynurenine <=> 3-Hydroxyanthranilate. Reaction R02668 (KYNU), as in step 4 of module M00912.
(5) 3-Hydroxyanthranilate <=> 2-Amino-3-carboxymuconate semialdehyde. Reaction R02665 (102930437), as in step 5 of module M00912.
(6) 2-Amino-3-carboxymuconate semialdehyde <=> 2-Aminomuconate semialdehyde. 2-Amino-3-carboxymuconate semialdehyde <=> 2-Aminomuconate semialdehyde + CO2 (R04323, EC 4.1.1.45). Catalysed by aminocarboxymuconate-semialdehyde decarboxylase: ACMSD (102944519).
(7) 2-Aminomuconate semialdehyde <=> 2-Aminomuconate. 2-Aminomuconate semialdehyde + NAD+ + H2O <=> 2-Aminomuconate + H+ + NADH (R03889, EC 1.2.1.32). Catalysed by aminomuconate-semialdehyde dehydrogenase: ALDH8A1 (102932869).

[C5 isoprenoid biosynthesis, mevalonate pathway (module M00095, complete in this genome)]
(1) Acetyl-CoA <=> Acetoacetyl-CoA. Reaction R00238 (ACAT1, ACAT2, ACAA2, HADHB, ACAA1), as in step 28 of module M00087.
(2) Acetoacetyl-CoA + Acetyl-CoA <=> (S)-3-Hydroxy-3-methylglutaryl-CoA. (S)-3-Hydroxy-3-methylglutaryl-CoA + CoA <=> Acetyl-CoA + H2O + Acetoacetyl-CoA (R01978, EC 2.3.3.10). Catalysed by hydroxymethylglutaryl-CoA synthase: HMGCS1 (102936019), HMGCS2 (102939210).
(3) (S)-3-Hydroxy-3-methylglutaryl-CoA <=> (R)-Mevalonate. (R)-Mevalonate + CoA + 2 NADP+ <=> (S)-3-Hydroxy-3-methylglutaryl-CoA + 2 NADPH + 2 H+ (R02082, EC 1.1.1.34). Catalysed by hydroxymethylglutaryl-CoA reductase (NADPH): HMGCR (102947767).
(4) (R)-Mevalonate <=> (R)-5-Phosphomevalonate. ATP + (R)-Mevalonate <=> ADP + (R)-5-Phosphomevalonate (R02245, EC 2.7.1.36). Catalysed by mevalonate kinase: MVK (102936351).
(5) (R)-5-Phosphomevalonate <=> (R)-5-Diphosphomevalonate. ATP + (R)-5-Phosphomevalonate <=> ADP + (R)-5-Diphosphomevalonate (R03245, EC 2.7.4.2). Catalysed by phosphomevalonate kinase: PMVK (119564200).
(6) (R)-5-Diphosphomevalonate <=> Isopentenyl diphosphate. ATP + (R)-5-Diphosphomevalonate <=> ADP + Orthophosphate + Isopentenyl diphosphate + CO2 (R01121, EC 4.1.1.33). Catalysed by diphosphomevalonate decarboxylase: MVD (102947224).
(7) Isopentenyl diphosphate <=> Dimethylallyl diphosphate (R01123, EC 5.3.3.2). Catalysed by isopentenyl-diphosphate Delta-isomerase: IDI1 (102939414).

[Steroid hormone biosynthesis, cholesterol => pregnenolone => progesterone (module M00107, complete in this genome)]
(1) Cholesterol <=> 20alpha-Hydroxycholesterol. Cholesterol + Oxygen + 2 H+ + 2 Reduced adrenal ferredoxin <=> 20alpha-Hydroxycholesterol + H2O + 2 Oxidized adrenal ferredoxin (R01454, EC 1.14.15.6). Catalysed by cholesterol monooxygenase (side-chain-cleaving): 102939633.
(2) 20alpha-Hydroxycholesterol <=> 20alpha,22beta-Dihydroxycholesterol. 20alpha-Hydroxycholesterol + Oxygen + 2 Reduced adrenal ferredoxin + 2 H+ <=> 20alpha,22beta-Dihydroxycholesterol + H2O + 2 Oxidized adrenal ferredoxin (R04854, EC 1.14.15.6). Catalysed by cholesterol monooxygenase (side-chain-cleaving): 102939633.
(3) From the substrate of step 1: Cholesterol <=> 22(R)-Hydroxycholesterol. Cholesterol + Oxygen + 2 Reduced adrenal ferredoxin + 2 H+ <=> 22(R)-Hydroxycholesterol + H2O + 2 Oxidized adrenal ferredoxin (R02723, EC 1.14.15.6). Catalysed by cholesterol monooxygenase (side-chain-cleaving): 102939633.
(4) 22(R)-Hydroxycholesterol <=> 20alpha,22beta-Dihydroxycholesterol. 22(R)-Hydroxycholesterol + Oxygen + 2 Reduced adrenal ferredoxin + 2 H+ <=> 20alpha,22beta-Dihydroxycholesterol + H2O + 2 Oxidized adrenal ferredoxin (R04855, EC 1.14.15.6). Catalysed by cholesterol monooxygenase (side-chain-cleaving): 102939633.
(5) 20alpha,22beta-Dihydroxycholesterol <=> Pregnenolone. 20alpha,22beta-Dihydroxycholesterol + Oxygen + 2 Reduced adrenal ferredoxin + 2 H+ <=> 4-Methylpentanal + Pregnenolone + 2 H2O + 2 Oxidized adrenal ferredoxin (R03933, EC 1.14.15.6). Catalysed by cholesterol monooxygenase (side-chain-cleaving): 102939633.
(6) Pregnenolone <=> Progesterone. Pregnenolone + NAD+ <=> Progesterone + NADH + H+ (R02216, EC 1.1.1.145, 5.3.3.1). Catalysed by 3beta-hydroxy-Delta5-steroid dehydrogenase / steroid Delta-isomerase: 102934871.

[C19/C18-Steroid hormone biosynthesis, pregnenolone => androstenedione => estrone (module M00110, complete in this genome)]
(1) Pregnenolone <=> 17alpha-Hydroxypregnenolone. Reaction R03783 (102945773), as in step 1 of module M00977.
(2) 17alpha-Hydroxypregnenolone <=> Dehydroepiandrosterone. 17alpha-Hydroxypregnenolone + [Reduced NADPH---hemoprotein reductase] + Oxygen <=> Dehydroepiandrosterone + Acetate + [Oxidized NADPH---hemoprotein reductase] + H2O (R08517, EC 1.14.14.32). Catalysed by steroid 17alpha-monooxygenase / 17alpha-hydroxyprogesterone deacetylase: 102945773.
(3) Dehydroepiandrosterone <=> Androstenedione. Dehydroepiandrosterone + NAD+ <=> Androstenedione + NADH + H+ (R01837, EC 1.1.1.145, 5.3.3.1). Catalysed by 3beta-hydroxy-Delta5-steroid dehydrogenase / steroid Delta-isomerase: 102934871.
(4) Androstenedione <=> 19-Hydroxyandrost-4-ene-3,17-dione. Androstenedione + [Reduced NADPH---hemoprotein reductase] + Oxygen <=> 19-Hydroxyandrost-4-ene-3,17-dione + [Oxidized NADPH---hemoprotein reductase] + H2O (R01840, EC 1.14.14.14). Catalysed by aromatase: 102946653.
(5) 19-Hydroxyandrost-4-ene-3,17-dione <=> 19-Oxoandrost-4-ene-3,17-dione. 19-Hydroxyandrost-4-ene-3,17-dione + [Reduced NADPH---hemoprotein reductase] + Oxygen <=> 19-Oxoandrost-4-ene-3,17-dione + [Oxidized NADPH---hemoprotein reductase] + 2 H2O (R04759, EC 1.14.14.14). Catalysed by aromatase: 102946653.
(6) 19-Oxoandrost-4-ene-3,17-dione <=> Estrone. 19-Oxoandrost-4-ene-3,17-dione + Oxygen + [Reduced NADPH---hemoprotein reductase] <=> Estrone + Formate + [Oxidized NADPH---hemoprotein reductase] + H2O (R02351, EC 1.14.14.14). Catalysed by aromatase: 102946653.

[Pyrimidine degradation, uracil => beta-alanine, thymine => 3-aminoisobutanoate (module M00046, complete in this genome)]
(1) Uracil <=> 5,6-Dihydrouracil. 5,6-Dihydrouracil + NADP+ <=> Uracil + NADPH + H+ (R00978, EC 1.3.1.2). Catalysed by dihydropyrimidine dehydrogenase (NADP+): DPYD (102931992).
(2) 5,6-Dihydrouracil <=> 3-Ureidopropionate. 5,6-Dihydrouracil + H2O <=> 3-Ureidopropionate (R02269, EC 3.5.2.2). Catalysed by dihydropyrimidinase: DPYS (102935447).
(3) 3-Ureidopropionate <=> beta-Alanine. 3-Ureidopropionate + H2O <=> beta-Alanine + CO2 + Ammonia (R00905, EC 3.5.1.6). Catalysed by beta-ureidopropionase: UPB1 (102930361).
(4) New starting compound: Thymine <=> (R)-5,6-Dihydrothymine. (R)-5,6-Dihydrothymine + NADP+ <=> Thymine + NADPH + H+ (R01415, EC 1.3.1.2). Catalysed by dihydropyrimidine dehydrogenase (NADP+): DPYD.
(5) (R)-5,6-Dihydrothymine <=> (R)-3-Ureidoisobutyrate. (R)-5,6-Dihydrothymine + H2O <=> (R)-3-Ureidoisobutyrate (R03055, EC 3.5.2.2). Catalysed by dihydropyrimidinase: DPYS.
(6) (R)-3-Ureidoisobutyrate <=> (R)-3-Amino-2-methylpropanoate. (R)-3-Ureidoisobutyrate + H2O <=> (R)-3-Amino-2-methylpropanoate + CO2 + Ammonia (R04666, EC 3.5.1.6). Catalysed by beta-ureidopropionase: UPB1.

[Tyrosine degradation, tyrosine => homogentisate (module M00044, complete in this genome)]
(1) L-Tyrosine <=> 3-(4-Hydroxyphenyl)pyruvate. L-Tyrosine + 2-Oxoglutarate <=> 3-(4-Hydroxyphenyl)pyruvate + L-Glutamate (R00734, EC 2.6.1.1, 2.6.1.5). Catalysed by tyrosine aminotransferase: TAT; aspartate aminotransferase, cytoplasmic: GOT1L1 (102930536), GOT1 (102946627); aspartate aminotransferase, mitochondrial: GOT2 (102940546). Alternatively: L-Tyrosine + H2O + Oxygen <=> 3-(4-Hydroxyphenyl)pyruvate + Ammonia + Hydrogen peroxide (R00729, EC 1.4.3.2). Catalysed by L-amino-acid oxidase: 102942718, 102945232, 102945460, 102945689, 102945918, 102947871.
(2) 3-(4-Hydroxyphenyl)pyruvate <=> Homogentisate. 3-(4-Hydroxyphenyl)pyruvate + Oxygen <=> Homogentisate + CO2 (R02521, EC 1.13.11.27). Catalysed by 4-hydroxyphenylpyruvate dioxygenase: HPD (102934914).
(3) Homogentisate <=> 4-Maleylacetoacetate. Homogentisate + Oxygen <=> 4-Maleylacetoacetate (R02519, EC 1.13.11.5). Catalysed by homogentisate 1,2-dioxygenase: HGD (102943640).
(4) 4-Maleylacetoacetate <=> 4-Fumarylacetoacetate (R03181, EC 5.2.1.2). Catalysed by maleylacetoacetate isomerase: GSTZ1 (102943374).
(5) 4-Fumarylacetoacetate <=> Acetoacetate + Fumarate. Acetoacetate + Fumarate <=> 4-Fumarylacetoacetate + H2O (R01364, EC 3.7.1.2). Catalysed by fumarylacetoacetase: FAH (102932679).

[Tetrahydrobiopterin biosynthesis, GTP => BH4 (module M00842, complete in this genome)]
(1) GTP <=> Formamidopyrimidine nucleoside triphosphate. GTP + H2O <=> Formamidopyrimidine nucleoside triphosphate (R00428, EC 3.5.4.16). Catalysed by GTP cyclohydrolase IA: GCH1 (102931923), 102936501.
(2) Formamidopyrimidine nucleoside triphosphate <=> 2,5-Diaminopyrimidine nucleoside triphosphate. Formamidopyrimidine nucleoside triphosphate + H2O <=> 2,5-Diaminopyrimidine nucleoside triphosphate + Formate (R05046, EC 3.5.4.16). Catalysed by GTP cyclohydrolase IA: GCH1, 102936501.
(3) 2,5-Diaminopyrimidine nucleoside triphosphate <=> 2,5-Diamino-6-(5'-triphosphoryl-3',4'-trihydroxy-2'-oxopentyl)-amino-4-oxopyrimidine (R05048, EC 3.5.4.16). Catalysed by GTP cyclohydrolase IA: GCH1, 102936501.
(4) 2,5-Diamino-6-(5'-triphosphoryl-3',4'-trihydroxy-2'-oxopentyl)-amino-4-oxopyrimidine <=> 7,8-Dihydroneopterin 3'-triphosphate. 7,8-Dihydroneopterin 3'-triphosphate + H2O <=> 2,5-Diamino-6-(5'-triphosphoryl-3',4'-trihydroxy-2'-oxopentyl)-amino-4-oxopyrimidine (R04639, EC 3.5.4.16). Catalysed by GTP cyclohydrolase IA: GCH1, 102936501.
(5) 7,8-Dihydroneopterin 3'-triphosphate <=> 6-Pyruvoyltetrahydropterin. 7,8-Dihydroneopterin 3'-triphosphate <=> 6-Pyruvoyltetrahydropterin + Triphosphate (R04286, EC 4.2.3.12). Catalysed by 6-pyruvoyltetrahydropterin/6-carboxytetrahydropterin synthase: PTS (102933333).
(6) 6-Pyruvoyltetrahydropterin <=> Tetrahydrobiopterin. Tetrahydrobiopterin + 2 NADP+ <=> 6-Pyruvoyltetrahydropterin + 2 NADPH + 2 H+ (R08208, EC 1.1.1.153). Catalysed by sepiapterin reductase: SPR (102948309), 114021677.

[Pyrimidine deoxyribonucleotide biosynthesis, UDP => dTTP (module M00938, complete in this genome)]
(1) UDP <=> dUDP. Reaction R02018 (RRM1, RRM2, RRM2B), as in step 7 of module M00053.
(2) dUDP <=> dUTP. Reaction R02331 (NME4, 102930643, 102931021, NME6, NME3, NME7, AK9), as in step 8 of module M00053.
(3) dUTP <=> dUMP. dUTP + H2O <=> dUMP + Diphosphate (R02100, EC 3.6.1.23). Catalysed by dUTP diphosphatase: DUT (102947328).
(4) dUMP <=> dTMP. dUMP + 5,10-Methylenetetrahydrofolate <=> Dihydrofolate + dTMP (R02101, EC 2.1.1.45). Catalysed by thymidylate synthase: TYMS (102937970).
(5) dTMP <=> dTDP. ATP + dTMP <=> ADP + dTDP (R02094, EC 2.7.4.9). Catalysed by dTMP kinase: DTYMK (102934502).
(6) dTDP <=> dTTP. ATP + dTDP <=> ADP + dTTP (R02093, EC 2.7.4.6). Catalysed by nucleoside-diphosphate kinase: NME4, 102930643, 102931021, NME6, NME3, NME7; adenylate/nucleoside-diphosphate kinase: AK9.

[C19-Steroid hormone biosynthesis, pregnenolone => testosterone => dihydrotestosterone (module M00976, complete in this genome)]
(1) Pregnenolone <=> 17alpha-Hydroxypregnenolone. Reaction R03783 (102945773), as in step 1 of module M00977.
(2) 17alpha-Hydroxypregnenolone <=> Dehydroepiandrosterone. Reaction R08517 (102945773), as in step 2 of module M00110.
(3) Dehydroepiandrosterone <=> Androstenedione. Reaction R01837 (102934871), as in step 3 of module M00110.
(4) Androstenedione <=> Testosterone. Testosterone + NAD+ <=> Androstenedione + NADH + H+ (R01836, EC 1.1.1.239, 1.1.1.51). Catalysed by aldo-keto reductase family 1 member C3: 102943008, 102946053, 119563672; 17beta-estradiol 17-dehydrogenase / 3alpha(17beta)-hydroxysteroid dehydrogenase (NAD+): HSD17B2 (102941631); 17beta-estradiol 17-dehydrogenase / all-trans-retinol dehydrogenase (NAD+) / 3alpha(17beta)-hydroxysteroid dehydrogenase (NAD+): 102944543; 17beta-estradiol 17-dehydrogenase / 3alpha(17beta)-hydroxysteroid dehydrogenase (NAD+) / 3-oxoacyl-[acyl-carrier protein] reductase alpha subunit: HSD17B8 (102929636). Alternatively: Testosterone + NADP+ <=> Androstenedione + NADPH + H+ (R01838, EC 1.1.1.51, 1.1.1.64). Catalysed by aldo-keto reductase family 1 member C3: 102943008, 102946053, 119563672; testosterone 17beta-dehydrogenase (NADP+): HSD17B3.
(5) Testosterone <=> Dihydrotestosterone. Dihydrotestosterone + NADP+ <=> Testosterone + NADPH + H+ (R02497, EC 1.3.1.22). Catalysed by 3-oxo-5-alpha-steroid 4-dehydrogenase 1: SRD5A1; 3-oxo-5-alpha-steroid 4-dehydrogenase 2: SRD5A2 (102936118); 3-oxo-5-alpha-steroid 4-dehydrogenase 3 / polyprenol reductase: SRD5A3 (102936322).

[Urea cycle (module M00029, complete in this genome)]
(1) Ammonia <=> Carbamoyl phosphate. 2 ATP + Ammonia + CO2 + H2O <=> 2 ADP + Orthophosphate + Carbamoyl phosphate (R00149, EC 6.3.4.16). Catalysed by carbamoyl-phosphate synthase (ammonia): CPS1 (102943091).
(2) Carbamoyl phosphate + L-Ornithine <=> L-Citrulline. Carbamoyl phosphate + L-Ornithine <=> Orthophosphate + L-Citrulline (R01398, EC 2.1.3.3). Catalysed by ornithine carbamoyltransferase: OTC (102932751).
(3) L-Citrulline + L-Aspartate <=> N-(L-Arginino)succinate. ATP + L-Citrulline + L-Aspartate <=> AMP + Diphosphate + N-(L-Arginino)succinate (R01954, EC 6.3.4.5). Catalysed by argininosuccinate synthase: ASS1 (102944965).
(4) N-(L-Arginino)succinate <=> L-Arginine + Fumarate. N-(L-Arginino)succinate <=> Fumarate + L-Arginine (R01086, EC 4.3.2.1). Catalysed by argininosuccinate lyase: ASL (102940145).
(5) L-Arginine <=> L-Ornithine + Urea. L-Arginine + H2O <=> L-Ornithine + Urea (R00551, EC 3.5.3.1). Catalysed by arginase: ARG1 (102942751), ARG2 (119566422).

[Guanine ribonucleotide biosynthesis, IMP => GDP,GTP (module M00050, complete in this genome)]
(1) IMP <=> Xanthosine 5'-phosphate. IMP + NAD+ + H2O <=> Xanthosine 5'-phosphate + NADH + H+ (R01130, EC 1.1.1.205). Catalysed by IMP dehydrogenase: IMPDH1 (102931578), IMPDH2 (102942339).
(2) Xanthosine 5'-phosphate <=> GMP. ATP + Xanthosine 5'-phosphate + Ammonia <=> AMP + Diphosphate + GMP (R01230, EC 6.3.5.2). Catalysed by GMP synthase (glutamine-hydrolysing): GMPS (102940106). Alternatively: ATP + Xanthosine 5'-phosphate + L-Glutamine + H2O <=> AMP + Diphosphate + GMP + L-Glutamate (R01231, EC 6.3.5.2). Catalysed by GMP synthase (glutamine-hydrolysing): GMPS.
(3) GMP <=> GDP. ATP + GMP <=> ADP + GDP (R00332, EC 2.7.4.8). Catalysed by guanylate kinase: GUK1 (102934381).
(4) GDP <=> GTP. ATP + GDP <=> ADP + GTP (R00330, EC 2.7.4.6). Catalysed by nucleoside-diphosphate kinase: NME4, 102930643, 102931021, NME6, NME3, NME7; adenylate/nucleoside-diphosphate kinase: AK9.

[Pyrimidine ribonucleotide biosynthesis, UMP => UDP/UTP,CDP/CTP (module M00052, complete in this genome)]
(1) UMP <=> UDP. ATP + UMP <=> ADP + UDP (R00158, EC 2.7.4.14). Catalysed by UMP-CMP kinase: CMPK1 (102938102); UMP-CMP kinase 2, mitochondrial: CMPK2 (102934308).
(2) UDP <=> UTP. ATP + UDP <=> ADP + UTP (R00156, EC 2.7.4.6). Catalysed by nucleoside-diphosphate kinase: NME4, 102930643, 102931021, NME6, NME3, NME7; adenylate/nucleoside-diphosphate kinase: AK9.
(3) UTP <=> CTP. ATP + UTP + Ammonia <=> ADP + Orthophosphate + CTP (R00571, EC 6.3.4.2). Catalysed by CTP synthase: CTPS1 (102933900), CTPS2 (102937535). Alternatively: ATP + UTP + L-Glutamine + H2O <=> ADP + Orthophosphate + CTP + L-Glutamate (R00573, EC 6.3.4.2). Catalysed by CTP synthase: CTPS1, CTPS2.
